Cardiolipin Biosynthesis CL(i-12:0/i-20:0/i-15:0/a-17:0)[rac] (PW500998)

Organism: Homo sapiens
Category: Metabolic

Summary
Cardiolipin (CL) is an important component of the inner mitochondrial membrane where it constitutes about 20% of the total lipid composition. It is essential for the optimal function of numerous enzymes that are involved in mitochondrial energy metabolism (Wikipedia). Cardiolipin biosynthesis occurs mainly in the mitochondria, but there also exists an alternative synthesis route for CDP-diacylglycerol that takes place in the endoplasmic reticulum. This second route may supplement this pathway. All membrane-localized enzymes are coloured dark green in the image. First, dihydroxyacetone phosphate (or glycerone phosphate) from glycolysis is used by the cytosolic enzyme glycerol-3-phosphate dehydrogenase [NAD(+)] to synthesize sn-glycerol 3-phosphate. Second, the mitochondrial outer membrane enzyme glycerol-3-phosphate acyltransferase esterifies an acyl-group to the sn-1 position of sn-glycerol 3-phosphate to form 1-acyl-sn-glycerol 3-phosphate (lysophosphatidic acid or LPA). Third, the enzyme 1-acyl-sn-glycerol-3-phosphate acyltransferase converts LPA into phosphatidic acid (PA or 1,2-diacyl-sn-glycerol 3-phosphate) by esterifying an acyl-group to the sn-2 position of the glycerol backbone. PA is then transferred to the inner mitochondrial membrane to continue cardiolipin synthesis. Fourth, magnesium-dependent phosphatidate cytidylyltransferase catalyzes the conversion of PA into CDP-diacylglycerol. Fifth, CDP-diacylglycerol--glycerol-3-phosphate 3-phosphatidyltransferase synthesizes phosphatidylglycerophosphate (PGP). Sixth, phosphatidylglycerophosphatase and protein-tyrosine phosphatase dephosphorylates PGP to form phosphatidylglycerol (PG). Last, cardiolipin synthase catalyzes the synthesis of cardiolipin by transferring a phosphatidyl group from a second CDP-diacylglycerol to PG. It requires a divalent metal cation cofactor.

Proteins
Glycerol-3-phosphate dehydrogenase [NAD(+)], cytoplasmic (GPD1, P21695); 1-Acyl-sn-glycerol-3-phosphate acyltransferase epsilon (AGPAT5, Q9NUQ2); Phosphatidate cytidylyltransferase 2 (CDS2, O95674); CDP-diacylglycerol--glycerol-3-phosphate 3-phosphatidyltransferase, mitochondrial (PGS1, Q32NB8); Phosphatidylglycerophosphatase and protein-tyrosine phosphatase 1 (PTPMT1, Q8WUK0); Cardiolipin synthase (CRLS1, Q9UJA2); Glycerol-3-phosphate acyltransferase

Genes in the diagram
GPAM

Metabolites
CDP-DG(i-12:0/i-20:0); CDP-DG(i-15:0/a-17:0); Coenzyme A; Cytidine monophosphate; Cytidine triphosphate; Dihydroxyacetone phosphate; Glycerol 3-phosphate; Hydrogen Ion; Isododecanoyl-CoA; Isoeicosanoyl-CoA; LysoPA(i-12:0/0:0); NAD; NADH; PA(i-12:0/i-20:0); PG(16:0/16:0); PGP(i-12:0/i-20:0); Phosphate; Pyrophosphate; Water

Reactions among these elements
1. Dihydroxyacetone phosphate + NADH => Glycerol 3-phosphate + NAD; catalysed by Glycerol-3-phosphate dehydrogenase [NAD(+)], cytoplasmic (GPD1)
2. Isododecanoyl-CoA + Glycerol 3-phosphate => Coenzyme A + LysoPA(i-12:0/0:0); catalysed by Glycerol-3-phosphate acyltransferase (GPAM)
3. LysoPA(i-12:0/0:0) + Isoeicosanoyl-CoA => PA(i-12:0/i-20:0) + Coenzyme A; catalysed by 1-Acyl-sn-glycerol-3-phosphate acyltransferase epsilon (AGPAT5)
4. Cytidine triphosphate + PA(i-12:0/i-20:0) => Pyrophosphate + CDP-DG(i-12:0/i-20:0); catalysed by Phosphatidate cytidylyltransferase 2 (CDS2)
5. CDP-DG(i-12:0/i-20:0) + Glycerol 3-phosphate => PGP(i-12:0/i-20:0) + Cytidine monophosphate; catalysed by CDP-diacylglycerol--glycerol-3-phosphate 3-phosphatidyltransferase, mitochondrial (PGS1)

References
PMID 16678169, PMID 21173190, PMID 22409430, PMID 16460752